One subsystem of AGORA2 Escherichia coli KTE165, a genome-scale metabolic model of Escherichia coli KTE165, version 2.01: 86 reactions and 75 genes.

- 2,3-cyclic UMP(1-) + H2O => 3-UMP(2-) + H+ in the cytosol. 2,3-Cyclic UMP 3-nucleotidohydrolase (EC 3.1.4.16), encoded by A31K_RS13470.
- 2,3-Cyclic CMP + H2O => 3-cmp + H+ in the cytosol. 2,3-Cyclic CMP 3-nucleotidohydrolase (EC 3.1.4.16), encoded by A31K_RS13470.
- 2,3-Cyclic AMP + H2O => 3-AMP(2-) + H+ in the cytosol. 2,3-Cyclic AMP 3-nucleotidohydrolase (EC 3.1.4.16), encoded by A31K_RS13470.
- 2,3-Cyclic GMP + H2O => 3-GMP + H+ in the cytosol. 2,3-Cyclic GMP 3-nucleotidohydrolase (EC 3.1.4.16), encoded by A31K_RS13470.
- AMP + ATP <=> 2 ADP in the cytosol. Adenylate Kinase (EC 2.7.4.3), encoded by 1182735.3.2377_17.peg.
- AMP + GTP <=> ADP + GDP in the cytosol. Adentylate Kinase (GTP) (EC 2.7.4.10, 2.7.4.4), encoded by 1182735.3.2377_17.peg.
- ATP => 3,5-cyclic AMP(1-) + Diphosphate in the cytosol. Adenylate Cyclase (EC 4.6.1.1), encoded by (A31K_RS19515 or WP_000281691.1 or A31K_RS15770) or (A31K_RS15770 or A31K_RS19515 or WP_000281691.1).
- 3,5-cyclic AMP(1-) + H2O => AMP + H+ in the cytosol. 3, 5-Cyclic-Nucleotide Phosphodiesterase (EC 3.1.4.17, 3.1.4.53), encoded by A31K_RS19630.
- ADPribose + H2O => AMP + 2 H+ + alpha-D-Ribose 5-phosphate in the cytosol. ADPribose Diphosphatase (EC 3.6.1.13), encoded by A31K_RS19620 or WP_000917117.1.
- AMP + H2O => Adenine + alpha-D-Ribose 5-phosphate in the cytosol. AMP nucleosidase (EC 3.2.2.4), encoded by A31K_RS03180 or WP_001607596.1.
- Adenine + H2O + H+ => Hypoxanthine + Ammonium in the cytosol. adenine deaminase (EC 3.5.4.2), encoded by A31K_RS16400 or WP_001606464.1.
- H2O + Hypoxanthine + NAD+ => H+ + NADH + Xanthine in the cytosol. hypoxanthine dehydrogenase (EC 1.17.1.4), encoded by A31K_RS20610 or A31K_RS20605 or A31K_RS20600.
- phosphate + xanthosine <=> alpha-D-Ribose 1-phosphate + Xanthine in the cytosol. Purine-Nucleoside Phosphorylase (Xanthosine) (EC 2.4.2.-, 2.4.2.1), encoded by A31K_RS12780 or A31K_RS00845 or (WP_001607832.1 or WP_000224879.1).
- Adenosine + phosphate <=> Adenine + alpha-D-Ribose 1-phosphate in the cytosol. Purine-Nucleoside Phosphorylase (Adenosine) (EC 2.4.2.1), encoded by A31K_RS12780 or A31K_RS00845 or (WP_001607832.1 or WP_000224879.1).
- P(1),P(4)-bis(5-adenosyl) tetraphosphate(4-) + H2O => 2 ADP + 2 H+ in the cytosol. Ap4A hydrolase (EC 3.6.1.41), encoded by A31K_RS12430.
- H2O + adenosine 3,5-bismonophosphate(4-) => AMP + phosphate in the cytosol. 3, 5-Bisphosphate Nucleotidase (EC 3.1.3.7, 3.1.3.97), encoded by A31K_RS13465.
- 3,5-Cyclic nucleotide + H2O <=> Nucleoside 5-phosphate in the cytosol. 3,5-Cyclic-nucleotide 5-nucleotidohydrolase, encoded by A31K_RS19630.
- ATP + Cytidine => ADP + CMP + H+ in the cytosol. ATPcytidine 5-Phosphotransferase (EC 2.7.1.213, 2.7.1.48), encoded by A31K_RS02600 or WP_001295424.1 or (A31K_RS20935 or WP_001296331.1).
- Cytidine + GTP => CMP + GDP + H+ in the cytosol. cytidine kinase (GTP) (EC 2.7.1.213, 2.7.1.48), encoded by A31K_RS02600 or WP_001295424.1 or (A31K_RS20935 or WP_001296331.1).
- ATP + CMP <=> ADP + CDP in the cytosol. Cytidylate Kinase (CMP) (EC 2.7.4.14, 2.7.4.25), encoded by A31K_RS08095 or WP_001524427.1.
- AMP + CTP <=> ADP + CDP in the cytosol. adenylate kinase (CTP), encoded by 1182735.3.2377_17.peg.
- ATP + CDP <=> ADP + CTP in the cytosol. Nucleoside-Diphosphate Kinase (ATP:CDP) (EC 2.7.4.6), encoded by A31K_RS00370 or WP_000963841.1.
- CTP + H2O + H+ => Ammonium + UTP in the cytosol. dCTP deaminase (EC 3.5.4.13), encoded by A31K_RS02605 or WP_001234767.1.
- ATP + Ammonium + UTP => ADP + CTP + 2 H+ + phosphate in the cytosol. CTP Synthase (NH3) (EC 6.3.4.2), encoded by A31K_RS21040 or (WP_000207680.1 or A31K_RS18960).
- CTP + Reduced thioredoxin => dCTP + H2O + Oxidized thioredoxin in the cytosol. ribonucleoside-triphosphate reductase (CTP) (EC 1.17.4.2), encoded by A31K_RS13370.
- AMP + dCTP <=> ADP + dCDP in the cytosol. adenylate kinase (dCTP), encoded by 1182735.3.2377_17.peg.
- ATP + dCMP <=> ADP + dCDP in the cytosol. Cytidylate Kinase (dCMP) (EC 2.7.4.13, 2.7.4.14, 2.7.4.25), encoded by WP_001524427.1 or A31K_RS08095.
- ATP + dCDP <=> ADP + dCTP in the cytosol. Nucleoside-Diphosphate Kinase (ATP:dCDP) (EC 2.7.4.6), encoded by A31K_RS00370 or WP_000963841.1.
- dCTP + H2O + H+ => dUTP + Ammonium in the cytosol. dCTP deaminase (EC 3.5.4.13), encoded by WP_001234767.1 or A31K_RS02605.
- AMP + dUTP <=> ADP + dUDP in the cytosol. adenylate kinase (dUTP), encoded by 1182735.3.2377_17.peg.
- ATP + dUDP <=> ADP + dUTP in the cytosol. Nucleoside-Diphosphate Kinase (ATP:dUDP) (EC 2.7.4.6), encoded by A31K_RS00370 or WP_000963841.1.
- ATP + dUMP <=> ADP + dUDP in the cytosol. ATP:dUMP Phosphotransferase (EC 3.2.1.18), encoded by A31K_RS16595 or A31K_RS14135 or WP_001295237.1.
- Cytidine + UTP => CMP + H+ + UDP in the cytosol. UTPcytidine 5-phosphotransferase (EC 2.7.1.48), encoded by A31K_RS02600 or WP_001295424.1 or (WP_001296331.1 or A31K_RS20935).
- ATP + UDP <=> ADP + UTP in the cytosol. Nucleoside-Diphosphate Kinase (ATP:UDP) (EC 2.7.4.6), encoded by 1182735.3.4463_16.peg.
- Reduced thioredoxin + UTP => dUTP + H2O + Oxidized thioredoxin in the cytosol. ribonucleoside-triphosphate reductase (UTP) (EC 1.17.4.2), encoded by A31K_RS13370.
- AMP + UTP <=> ADP + UDP in the cytosol. Uridine triphosphate:AMP phosphotransferase (EC 2.7.4.10), encoded by 1182735.3.2377_17.peg.
- CDP + Reduced thioredoxin => dCDP + H2O + Oxidized thioredoxin in the cytosol. Ribonucleoside-Diphosphate Reductase (CDP) (EC 1.17.4.1), encoded by (A31K_RS01605 or A31K_RS24535) or (A31K_RS21565 and A31K_RS21560 and A31K_RS21570) or A31K_RS01610.
- ATP + dGMP <=> ADP + dGDP in the cytosol. Deoxyguanylate Kinase (dGMP:ATP) (EC 2.7.4.12, 2.7.4.13, 2.7.4.8), encoded by (WP_001295237.1 or A31K_RS14135 or A31K_RS16595) or (A31K_RS16595 or A31K_RS14135 or WP_001295237.1).
- AMP + dGTP <=> ADP + dGDP in the cytosol. adenylate kinase (dGTP), encoded by 1182735.3.2377_17.peg.
- ATP + dGDP <=> ADP + dGTP in the cytosol. Nucleoside-Diphosphate Kinase (ATP:dGDP) (EC 2.7.4.6), encoded by A31K_RS00370 or WP_000963841.1.
- dGTP + H2O => Deoxyguanosine + triphosphate(5-) in the cytosol. Nucleoside triphosphate tripolyhydrolase (EC 3.1.5.1), encoded by WP_000057107.1.
- AMP + triphosphate(5-) <=> ADP + Diphosphate in the cytosol. adenylate kinase (Inorganic triphosphate) (EC 2.7.4.3), encoded by A31K_RS10395 or WP_001313630.1.
- ATP + Deoxyuridine => ADP + dUMP + H+ in the cytosol. Deoxyuridine Kinase (ATP:Deoxyuridine) (EC 2.7.1.145, 2.7.1.21), encoded by (A31K_RS06390 or WP_000068076.1) or WP_001173673.1.
- dUMP + 5,10-Methylenetetrahydrofolate => 7,8-Dihydrofolate + dTMP in the cytosol. Thymidylate Synthase (EC 2.1.1.45), encoded by 1182735.3.228_20.peg.
- ATP + dTMP => ADP + dTDP in the cytosol. DTMP Kinase (EC 2.7.4.12, 2.7.4.13, 2.7.4.9), encoded by A31K_RS07275 or WP_001257002.1.
- AMP + dTTP <=> ADP + dTDP in the cytosol. adenylate kinase (dTTP), encoded by 1182735.3.2377_17.peg.
- ATP + dTDP <=> ADP + dTTP in the cytosol. Nucleoside-Diphosphate Kinase (ATP:dTDP) (EC 2.7.4.6), encoded by A31K_RS00370 or WP_000963841.1.
- Deoxyuridine + phosphate <=> 2-Deoxy-D-ribose 1-phosphate + uracil in the cytosol. Deoxyuridine Phosphorylase (EC 2.4.2.1, 2.4.2.2, 2.4.2.3, 2.4.2.4), encoded by A31K_RS12780 or (WP_001607832.1 or WP_000224879.1).
- Guanosine 3-diphosphate 5-triphosphate + H2O => H+ + phosphate + Guanosine 3,5-bis(diphosphate) in the cytosol. guanosine-5-triphosphate,3-diphosphate diphosphatase (EC 3.6.1.40), encoded by WP_001606509.1 or A31K_RS15910.
- H2O + Guanosine 3,5-bis(diphosphate) => GDP + Diphosphate in the cytosol. guanosine-3,5-bis(diphosphate) 3-diphosphatase (EC 3.1.7.2), encoded by A31K_RS21030 or A31K_RS16585.
- H2O + Inosine => Hypoxanthine + D-ribose in the cytosol. Inosine hydrolase (EC 3.2.2.8), encoded by A31K_RS01970 or A31K_RS12550.
- ATP + GDP <=> ADP + GTP in the cytosol. Nucleoside-Diphosphate Kinase (ATP:GDP) (EC 2.7.4.6), encoded by A31K_RS00370 or WP_000963841.1.
- ATP + dIDP <=> ADP + dITP(4-) in the cytosol. Nucleoside-Diphosphate Kinase (ATP:DIDP) (EC 2.7.4.6), encoded by WP_000963841.1.
- ATP + Nucleoside phosphate <=> ADP + Nucleoside diphosphate in the cytosol. ATP:nucleoside-phosphate phosphotransferase, encoded by A31K_RS16595 or WP_001295237.1 or A31K_RS14135.
- dAMP(2-) + H2O => 2-deoxyadenosine + phosphate in the cytosol. 5-Nucleotidase (dAMP) (EC 3.1.3.5, 3.1.3.89), encoded by A31K_RS15020 or A31K_RS10365.
- 2-deoxyadenosine + H2O + H+ => Deoxyinosine + Ammonium in the cytosol. Deoxyadenosine Deaminase (EC 3.5.4.4), encoded by WP_000567530.1 or A31K_RS05115.
- AMP + H2O => Adenosine + phosphate in the cytosol. 5-Nucleotidase (AMP) (EC 3.1.3.5), encoded by A31K_RS10365 or A31K_RS15020.
- Adenosine + ATP => ADP + AMP + H+ in the cytosol. Adenosine Kinase (EC 2.7.1.20, 2.7.1.74), encoded by WP_001269520.1 or A31K_RS12160.
- dGMP + H2O => Deoxyguanosine + phosphate in the cytosol. 5-Nucleotidase (dGMP) (EC 3.1.3.5, 3.1.3.89), encoded by A31K_RS15020 or A31K_RS10365.
- 3,5-cyclic GMP(1-) + H2O => GMP + H+ in the cytosol. 3, 5-Cyclic-Nucleotide Phosphodiesterase (EC 3.1.4.17, 3.1.4.35), encoded by A31K_RS19630.
- ATP + GMP <=> ADP + GDP in the cytosol. Guanylate Kinase (GMP:ATP) (EC 2.7.4.8), encoded by (A31K_RS16595 or A31K_RS14135 or WP_001295237.1) or (A31K_RS16595 or WP_001295237.1 or A31K_RS14135).
- dATP + GMP <=> dADP + GDP in the cytosol. guanylate kinase (GMPdATP) (EC 2.7.4.8), encoded by A31K_RS16595 or WP_001295237.1 or A31K_RS14135.
- AMP + dATP <=> ADP + dADP in the cytosol. adenylate kinase (dATP), encoded by 1182735.3.2377_17.peg.
- ATP + dADP <=> ADP + dATP in the cytosol. Nucleoside-Diphosphate Kinase (ATP:dADP) (EC 2.7.4.6), encoded by A31K_RS00370 or WP_000963841.1.
- ATP + dAMP(2-) <=> ADP + dADP in the cytosol. ATP:AMP Phosphotransferase Ec:2.7.4.11, encoded by WP_001313630.1 or A31K_RS10395.
- GMP + 2 H+ + NADPH => IMP + NADP+ + Ammonium in the cytosol. GMP Reductase (EC 1.7.1.7), encoded by 1182735.3.2011.peg.
- L-aspartate + GTP + IMP => N6-(1,2-Dicarboxyethyl)-AMP + GDP + 2 H+ + phosphate in the cytosol. Adenylosuccinate Synthase (EC 6.3.4.4), encoded by 1182735.3.1685.peg.
- H2O + IMP + NAD+ => H+ + NADH + Xanthosine 5-phosphate in the cytosol. IMP Dehydrogenase (EC 1.1.1.205), encoded by 1182735.3.4448_19.peg.
- ATP + L-glutamine + H2O + Xanthosine 5-phosphate => AMP + L-glutamate + GMP + 2 H+ + Diphosphate in the cytosol. GMP Synthase (EC 6.3.5.2), encoded by 1182735.3.4449_17.peg.
- GMP + H2O => Guanosine + phosphate in the cytosol. 5-Nucleotidase (GMP) (EC 3.1.3.5), encoded by A31K_RS10365 or A31K_RS15020.
- Guanosine + H2O => Guanine + D-ribose in the cytosol. Guanosine ribohydrolase (EC 3.2.2.1), encoded by A31K_RS01970 or A31K_RS12550.
- ATP + Guanosine => ADP + GMP + H+ in the cytosol. guanosine kinase (EC 2.7.1.73), encoded by A31K_RS10380.
- Guanosine + H2O + H+ <=> Ammonium + xanthosine in the cytosol. Guanosine Aminohydrolase (EC 3.5.4.15), encoded by A31K_RS02795.
- H2O + xanthosine => D-ribose + Xanthine in the cytosol. Xanthosine hydrolase (EC 3.2.2.8), encoded by A31K_RS12550 or A31K_RS01970.
- H2O + Xanthosine 5-phosphate => phosphate + xanthosine in the cytosol. 5-Nucleotidase (XMP) (EC 3.1.3.5), encoded by A31K_RS10365 or A31K_RS15020.
- ADP + Reduced thioredoxin => dADP + H2O + Oxidized thioredoxin in the cytosol. Ribonucleoside-Diphosphate Reductase (ADP) (EC 1.17.4.1), encoded by (A31K_RS01605 or A31K_RS24535) or (A31K_RS21565 and A31K_RS21570 and A31K_RS21560) or A31K_RS01610.
- GDP + Reduced thioredoxin => dGDP + H2O + Oxidized thioredoxin in the cytosol. Ribonucleoside-Diphosphate Reductase (GDP) (EC 1.17.4.1), encoded by (A31K_RS01605 or A31K_RS24535) or (A31K_RS21560 and A31K_RS21570 and A31K_RS21565) or A31K_RS01610.
- Reduced thioredoxin + UDP => dUDP + H2O + Oxidized thioredoxin in the cytosol. Ribonucleoside-Diphosphate Reductase (UDP) (EC 1.17.4.1), encoded by (A31K_RS24535 or A31K_RS01605) or (A31K_RS21565 and A31K_RS21570 and A31K_RS21560) or A31K_RS01610.
- ATP + Reduced thioredoxin => dATP + H2O + Oxidized thioredoxin in the cytosol. ribonucleoside-triphosphate reductase (ATP) (EC 1.17.4.2), encoded by A31K_RS13370.
- GTP + Reduced thioredoxin => dGTP + H2O + Oxidized thioredoxin in the cytosol. ribonucleoside-triphosphate reductase (GTP) (EC 1.17.4.2), encoded by A31K_RS13370.
- ATP + H+ + sulfate => 5-adenylyl sulfate(2-) + Diphosphate in the cytosol. Sulfate Adenylyltransferase (EC 2.7.7.4), encoded by 1182735.3.131_9.peg or 1182735.3.132_10.peg.
- 5-adenylyl sulfate(2-) + ATP => ADP + H+ + Phosphoadenosine phosphosulfate in the cytosol. Adenylyl-Sulfate Kinase (EC 2.7.1.25), encoded by 1182735.3.130.peg.
- ATP + Thymidine => ADP + dTMP + H+ in the cytosol. Thymidine Kinase (ATP:Thymidine) (EC 2.7.1.145, 2.7.1.21), encoded by (WP_000068076.1 or A31K_RS06390) or WP_001173673.1.
- ATP + UMP <=> ADP + UDP in the cytosol. UMP Kinase (EC 2.7.4.14, 2.7.4.22, 2.7.4.4), encoded by (A31K_RS10395 or WP_001313630.1) or (A31K_RS14135 or WP_001295237.1 or A31K_RS16595).
- Cytidine + ITP(3-) => CMP + H+ + IDP(3-) in the cytosol. ITPcytidine 5-phosphotransferase (EC 2.7.4.14), encoded by (A31K_RS08095 or WP_001524427.1) or (A31K_RS20935 or WP_001296331.1).
- ATP + IDP(3-) <=> ADP + ITP(3-) in the cytosol. Nucleoside-Diphosphate Kinase (ATP:IDP) (EC 2.7.4.6), encoded by A31K_RS00370 or WP_000963841.1.

Subsystem: Nucleotide interconversion